1307.4627 (emmamglass/PATHGENN): Nicotinate and nicotinamide metabolism
Organism: Streptococcus suis
15 reactions and 21 genes.
The model file names no subsystems; reactions are grouped by the subsystem or pathway that their identifiers have in BiGG, VMH, KEGG or MetaCyc, so a group may be only a fragment of its pathway.
Gene identifiers with a prefix, such as ssb:SSUBM407_0866, appear to be sequence matches in KEGG and can belong to other species.

1. Rxnbwi-19.X (rxn38696_c), EC 2.7.1.23
   ATP + NAD <=> NADP + ADP + H+  (cytosol)
   Genes: ssb:SSUBM407_0866

2. Atp:Nicotinamide-Nucleotide Adenylyltransferase, Nucleus (rxn35311_c), EC 2.7.7.1, 2.7.7.18
   Nicotinamide ribonucleotide + ATP <=> NAD + PPi  (cytosol)
   Genes: smf:Smon_0517 or obj:EIO64_03080 or sst:SSUST3_0377 or mul:MUL_3692

3. ATP:N-ribosylnicotinamide 5'-phosphotransferase (rxn01671_c), EC 2.7.1.22
   N-Ribosylnicotinamide + ATP <=> ADP + H+ + Nicotinamide ribonucleotide  (cytosol)
   Genes: smf:Smon_0517

4. Nicotinamide ribonucleotide phosphohydrolase (rxn30860_c), EC 3.1.3.5
   H2O + Nicotinamide ribonucleotide <=> Phosphate + N-Ribosylnicotinamide  (cytosol)
   Genes: sgo:SGO_0096 or sgg:SGGBAA2069_c11720 or paeq:R50912_06795 or sst:SSUST3_1947 or tco:Theco_1499 or bih:BIP78_1623 or ssui:T15_1540

5. N-Ribosylnicotinamide:orthophosphate ribosyltransferase (rxn01646_c), EC 2.4.2.1
   Phosphate + N-Ribosylnicotinamide <=> Nicotinamide + H+ + Ribose 1-phosphate  (cytosol)
   Genes: ssa:SSA_2046 or ssb:SSUBM407_1344 or sst:SSUST3_1309

6. Nicotinamidase (rxn38280_c), EC 3.5.1.19, 3.5.1.4
   H2O + Nicotinamide <=> NH3 + Niacin  (cytosol)
   Genes: gah:GAH_00444

7. Nicotinate Phosphoribosyltransferase (rxn31946_c), EC 2.4.2.11
   PPi + Nicotinate ribonucleotide <=> Niacin + PRPP  (cytosol)
   Genes: aaxa:NCTC10138_01451 or ssb:SSUBM407_1559

8. Nicotinate D-ribonucleoside:orthophosphate ribosyltransferase (rxn01647_c), EC 2.4.2.1
   Nicotinate D-ribonucleoside + Phosphate <=> H+ + Niacin + Ribose 1-phosphate  (cytosol)
   Genes: ssa:SSA_2046 or ssb:SSUBM407_1344 or sst:SSUST3_1309

9. Nicotinamide-D-ribonucleotide amidohydrolase (rxn01669_c), EC 3.5.1.42
   H2O + Nicotinamide ribonucleotide <=> NH3 + Nicotinate ribonucleotide  (cytosol)
   Genes: sst:SSUST3_0065

10. Atp:Nicotinamide-Nucleotide Adenylyltransferase, Nucleus (rxn35310_c), EC 2.7.7.1, 2.7.7.18
   Nicotinate ribonucleotide + ATP => Deamido-NAD + PPi  (cytosol)
   Genes: smf:Smon_0517 or obj:EIO64_03080 or sst:SSUST3_0377 or mul:MUL_3692

11. Nad(+) Synthetase (rxn32216_c), EC 6.3.1.5, 6.3.5.1
   ATP + NH3 + Deamido-NAD => NAD + PPi + AMP + 2 H+  (cytosol)
   Genes: srp:SSUST1_1562

12. Nicotinate D-ribonucleotide phosphohydrolase (rxn02400_c), EC 3.1.3.5
   H2O + Nicotinate ribonucleotide => Nicotinate D-ribonucleoside + Phosphate  (cytosol)
   Genes: sgo:SGO_0096 or sgg:SGGBAA2069_c11720 or paeq:R50912_06795 or sst:SSUST3_1947 or tco:Theco_1499 or bih:BIP78_1623 or ssui:T15_1540

13. Nicotinate Mononucleotide Pyrophosphorylase (Carboxylating) (rxn20663_c), EC 2.4.2.19
   CO2 + PPi + Nicotinate ribonucleotide => H+ + PRPP + Quinolinate  (cytosol)

14. Glycerone Phosphate:Iminosuccinate Alkyltransferase (Cyclizing) (rxn02988_c), EC 2.5.1.72
   2 H2O + Phosphate + H+ + Quinolinate => Glycerone-phosphate + Iminoaspartate  (cytosol)

15. Quinolinate Synthase (rxn20661_c), EC 2.5.1.72
   Glycerone-phosphate + Iminoaspartate => Quinolinate + 2 H2O + Phosphate + H+  (cytosol)
   Genes: saga:M5M_19155